KBase model GCF_000265385.1: Fatty acid biosynthesis
Organism: Aequorivita sublithincola DSM 14238
29 reactions and 20 genes.
The model file names no subsystems; reactions are grouped by the subsystem or pathway that their identifiers have in BiGG, VMH, KEGG or MetaCyc, so a group may be only a fragment of its pathway.

- ATP + H2CO3 + Holo-[carboxylase] <-> ADP + Phosphate + H+ + Carboxybiotin-carboxyl-carrier protein in the cytosol. biotin-carboxyl-carrier-protein:carbon-dioxide ligase (ADP-forming) (EC 6.3.4.14), encoded by AEQSU_RS05575 and AEQSU_RS05580.
- NADH + 2 H+ + (2E)-Dodecenoyl-[acp] -> NAD + Dodecanoyl-ACP in the cytosol. Dodecanoyl-[acyl-carrier protein]:malonyl-CoA C-acyltransferase(decarboxylating, oxoacyl- and enoyl-reducing) (EC 1.3.1.9, 2.3.1.86), encoded by AEQSU_RS15925.
- Dodecanoyl-ACP + Malonyl-acyl-carrierprotein- -> CO2 + 3-oxotetradecanoyl-acp + ACP in the cytosol. dodecanoyl-[acyl-carrier-protein]:malonyl-[acyl-carrier-protein] C-acyltransferase (decarboxylating) (EC 2.3.1.179, 2.3.1.180, 2.3.1.41), encoded by (AEQSU_RS04550 and AEQSU_RS08600 and AEQSU_RS10290 and AEQSU_RS05585 and AEQSU_RS04530 and AEQSU_RS05335) or (AEQSU_RS04610 and AEQSU_RS13385).
- NADP + HMA <-> NADPH + 3-oxotetradecanoyl-acp in the cytosol. (3R)-3-Hydroxytetradecanoyl-[acyl-carrier-protein]:NADP+ oxidoreductase (EC 1.1.1.100, 2.3.1.85, 2.3.1.86), encoded by AEQSU_RS00160 and AEQSU_RS04525 and AEQSU_RS04615 and AEQSU_RS02310 and AEQSU_RS13130 and AEQSU_RS10040 and AEQSU_RS04540.
- CoA + H+ + hexadecanoyl-acp <-> Palmitoyl-CoA + ACP in the cytosol. [Acyl-carrier-protein] acetyltransferase, encoded by AEQSU_RS03515.
- H+ + Malonyl-CoA + ACP <-> CoA + Malonyl-acyl-carrierprotein- in the cytosol. Malonyl-CoA:[acyl-carrier-protein] S-malonyltransferase (EC 2.3.1.39, 2.3.1.85, 2.3.1.86), encoded by AEQSU_RS03515.
- Butyryl-ACP + Malonyl-acyl-carrierprotein- -> CO2 + 3-Oxohexanoyl-[acp] + ACP in the cytosol. butyryl-[acyl-carrier protein]:malonyl-[acyl-carrier-protein] C-acyltransferase (decarboxylating) (EC 2.3.1.179, 2.3.1.180, 2.3.1.41), encoded by (AEQSU_RS04550 and AEQSU_RS08600 and AEQSU_RS10290 and AEQSU_RS05585 and AEQSU_RS04530 and AEQSU_RS05335) or (AEQSU_RS04610 and AEQSU_RS13385).
- NADP + D-3-Hydroxyhexanoyl-[acp] <-> NADPH + 3-Oxohexanoyl-[acp] in the cytosol. (3R)-3-Hydroxyhexanoyl-[acyl-carrier-protein]:NADP+ oxidoreductase (EC 1.1.1.100, 2.3.1.85, 2.3.1.86), encoded by AEQSU_RS00160 and AEQSU_RS04525 and AEQSU_RS04615 and AEQSU_RS02310 and AEQSU_RS13130 and AEQSU_RS10040 and AEQSU_RS04540.
- Acetyl-CoA + ACP <-> CoA + Acetyl-ACP in the cytosol. acetyl-CoA:[acyl-carrier-protein] S-acetyltransferase (EC 2.3.1.179, 2.3.1.180, 2.3.1.38), encoded by AEQSU_RS04550 and AEQSU_RS08600 and AEQSU_RS10290 and AEQSU_RS05585 and AEQSU_RS04530 and AEQSU_RS05335.
- Malonyl-acyl-carrierprotein- + Acetyl-ACP -> CO2 + Acetoacetyl-ACP + ACP in the cytosol. Acyl-[acyl-carrier-protein]:malonyl-[acyl-carrier-protein] C-acyltransferase (decarboxylating) (EC 2.3.1.179, 2.3.1.180, 2.3.1.41), encoded by (AEQSU_RS04550 and AEQSU_RS08600 and AEQSU_RS10290 and AEQSU_RS05585 and AEQSU_RS04530 and AEQSU_RS05335) or (AEQSU_RS04610 and AEQSU_RS13385).
- NADP + (R)-3-Hydroxybutanoyl-[acyl-carrier protein] <-> NADPH + Acetoacetyl-ACP in the cytosol. (3R)-3-Hydroxybutanoyl-[acyl-carrier protein]:NADP+ oxidoreductase (EC 1.1.1.100, 2.3.1.85, 2.3.1.86), encoded by AEQSU_RS00160 and AEQSU_RS04525 and AEQSU_RS04615 and AEQSU_RS02310 and AEQSU_RS13130 and AEQSU_RS10040 and AEQSU_RS04540.
- H2O + 2 NADP + CO2 + Myristoyl-ACP + ACP -> 2 NADPH + 2 H+ + Dodecanoyl-ACP + Malonyl-acyl-carrierprotein- in the cytosol. fatty-acyl-ACP synthase (n-C14:0ACP), mitochondrial, no gene assigned.
- H+ + Hexanoyl-ACP + Malonyl-acyl-carrierprotein- -> CO2 + 3-oxooctanoyl-acp + ACP in the cytosol. hexanoyl-[acyl-carrier protein]:malonyl-[acyl-carrier-protein] C-acyltransferase (decarboxylating) (EC 2.3.1.179, 2.3.1.180, 2.3.1.41), encoded by (AEQSU_RS04550 and AEQSU_RS08600 and AEQSU_RS10290 and AEQSU_RS05585 and AEQSU_RS04530 and AEQSU_RS05335) or (AEQSU_RS04610 and AEQSU_RS13385).
- NADP + (R)-3-Hydroxyoctanoyl-[acyl-carrier protein] <-> NADPH + H+ + 3-oxooctanoyl-acp in the cytosol. (3R)-3-Hydroxyoctanoyl-[acyl-carrier-protein]:NADP+ oxidoreductase (EC 1.1.1.100, 2.3.1.85, 2.3.1.86), encoded by AEQSU_RS00160 and AEQSU_RS04525 and AEQSU_RS04615 and AEQSU_RS02310 and AEQSU_RS13130 and AEQSU_RS10040 and AEQSU_RS04540.
- Decanoyl-ACP + Malonyl-acyl-carrierprotein- -> CO2 + 3-oxododecanoyl-acp + ACP in the cytosol. Decanoyl-[acyl-carrier protein]:malonyl-[acyl-carrier-protein] C-acyltransferase (decarboxylating) (EC 2.3.1.179, 2.3.1.180, 2.3.1.41), encoded by (AEQSU_RS04550 and AEQSU_RS08600 and AEQSU_RS10290 and AEQSU_RS05585 and AEQSU_RS04530 and AEQSU_RS05335) or (AEQSU_RS04610 and AEQSU_RS13385).
- NADP + D-3-Hydroxydodecanoyl-[acp] <-> NADPH + 3-oxododecanoyl-acp in the cytosol. (3R)-3-Hydroxydodecanoyl-[acyl-carrier-protein]:NADP+ oxidoreductase (EC 1.1.1.100, 2.3.1.85, 2.3.1.86), encoded by AEQSU_RS00160 and AEQSU_RS04525 and AEQSU_RS04615 and AEQSU_RS02310 and AEQSU_RS13130 and AEQSU_RS10040 and AEQSU_RS04540.
- Myristoyl-ACP + Malonyl-acyl-carrierprotein- -> CO2 + 3-oxohexadecanoyl-acp + ACP in the cytosol. Tetradecanoyl-[acyl-carrier protein]:malonyl-[acyl-carrier-protein] C-acyltransferase (decarboxylating) (EC 2.3.1.179, 2.3.1.180, 2.3.1.41), encoded by (AEQSU_RS04550 and AEQSU_RS08600 and AEQSU_RS10290 and AEQSU_RS05585 and AEQSU_RS04530 and AEQSU_RS05335) or (AEQSU_RS04610 and AEQSU_RS13385).
- NADP + R-3-hydroxypalmitoyl-acyl-carrierprotein- <-> NADPH + 3-oxohexadecanoyl-acp in the cytosol. (3R)-3-Hydroxypalmitoyl-[acyl-carrier-protein]:NADP+ oxidoreductase (EC 1.1.1.100, 2.3.1.85, 2.3.1.86), encoded by AEQSU_RS00160 and AEQSU_RS04525 and AEQSU_RS04615 and AEQSU_RS02310 and AEQSU_RS13130 and AEQSU_RS10040 and AEQSU_RS04540.
- Octanoyl-ACP + Malonyl-acyl-carrierprotein- -> CO2 + 3-oxodecanoyl-acp + ACP in the cytosol. Octanoyl-[acyl-carrier protein]:malonyl-[acyl-carrier-protein] C-acyltransferase (decarboxylating) (EC 2.3.1.179, 2.3.1.180, 2.3.1.41), encoded by (AEQSU_RS04550 and AEQSU_RS08600 and AEQSU_RS10290 and AEQSU_RS05585 and AEQSU_RS04530 and AEQSU_RS05335) or (AEQSU_RS04610 and AEQSU_RS13385).
- NADP + (R)-3-Hydroxydecanoyl-[acyl-carrier protein] <-> NADPH + H+ + 3-oxodecanoyl-acp in the cytosol. (3R)-3-Hydroxydecanoyl-[acyl-carrier-protein]:NADP+ oxidoreductase (EC 1.1.1.100, 2.3.1.85, 2.3.1.86), encoded by AEQSU_RS00160 and AEQSU_RS04525 and AEQSU_RS04615 and AEQSU_RS02310 and AEQSU_RS13130 and AEQSU_RS10040 and AEQSU_RS04540.
- NADH + 2 H+ + (2E)-Decenoyl-[acp] -> NAD + Decanoyl-ACP in the cytosol. Decanoyl-[acyl-carrier protein]:malonyl-CoA C-acyltransferase(decarboxylating, oxoacyl- and enoyl-reducing) (EC 1.3.1.9, 2.3.1.86), encoded by AEQSU_RS15925.
- NADH + 2 H+ + But-2-enoyl-[acyl-carrier protein] -> NAD + Butyryl-ACP in the cytosol. Butyryl-[acyl-carrier protein]:malonyl-CoA C-acyltransferase(decarboxylating, oxoacyl- and enoyl-reducing) (EC 1.3.1.9, 2.3.1.86), encoded by AEQSU_RS15925.
- NADH + H+ + (2E)-Octadecenoyl-[acp] <-> NAD + Stearoyl-[acyl-carrier protein] in the cytosol. rxn07579 (EC 1.3.1.-, 1.3.1.9), encoded by AEQSU_RS15925.
- ATP + CoA + hexadecenoate -> PPi + AMP + Hexadecenoyl-CoA in the cytosol. fatty-acid--CoA ligase (hexadecenoate), peroxisomal, encoded by AEQSU_RS14955.
- NADH + H+ + (2E)-Octenoyl-[acp] -> NAD + Octanoyl-ACP in the cytosol. Octanoyl-[acyl-carrier protein]:malonyl-CoA C-acyltransferase(decarboxylating, oxoacyl- and enoyl-reducing) (EC 1.3.1.9, 2.3.1.86), encoded by AEQSU_RS15925.
- ATP + CoA + Palmitate -> PPi + AMP + H+ + Palmitoyl-CoA in the cytosol. Palmitate:CoA ligase (AMP-forming) (EC 6.2.1.3), encoded by AEQSU_RS14955.
- NADH + H+ + (2E)-Hexadecenoyl-[acp] -> NAD + hexadecanoyl-acp in the cytosol. Hexadecanoyl-[acyl-carrier protein]:malonyl-CoA C-acyltransferase(decarboxylating, oxoacyl- and enoyl-reducing) (EC 1.3.1.9, 2.3.1.86), encoded by AEQSU_RS15925.
- NADH + 2 H+ + (2E)-Tetradecenoyl-[acp] -> NAD + Myristoyl-ACP in the cytosol. Tetradecanoyl-[acyl-carrier protein]:malonyl-CoA C-acyltransferase(decarboxylating, oxoacyl- and enoyl-reducing) (EC 1.3.1.9, 2.3.1.86), encoded by AEQSU_RS15925.
- NADH + H+ + (2E)-Hexenoyl-[acp] -> NAD + Hexanoyl-ACP in the cytosol. Hexanoyl-[acyl-carrier protein]:malonyl-CoA C-acyltransferase(decarboxylating, oxoacyl- and enoyl-reducing) (EC 1.3.1.9, 2.3.1.86), encoded by AEQSU_RS15925.

Genes: AEQSU_RS04550, AEQSU_RS08600, AEQSU_RS10290, AEQSU_RS05585, AEQSU_RS04530, AEQSU_RS05335, AEQSU_RS04610, AEQSU_RS13385, AEQSU_RS05575, AEQSU_RS05580, AEQSU_RS15925, AEQSU_RS03515, AEQSU_RS00160, AEQSU_RS04525, AEQSU_RS04615, AEQSU_RS02310, AEQSU_RS13130, AEQSU_RS10040, AEQSU_RS04540, AEQSU_RS14955